Dechloromonas_aromatica_RCB_SEED_model (elenagasl/regolith-fertilization-models): Glycine, serine and threonine metabolism
Organism: Dechloromonas aromatica RCB
20 reactions and 24 genes.
The model file names no subsystems; reactions are grouped by the subsystem or pathway that their identifiers have in BiGG, VMH, KEGG or MetaCyc, so a group may be only a fragment of its pathway.

- ATP + L-Aspartate <=> ADP + 4-Phospho-L-aspartate in the cytosol_0. ATP:L-aspartate 4-phosphotransferase (EC 2.7.2.4), encoded by fig|159087.6.peg.2500.
- NADPH + H+ + 4-Phospho-L-aspartate => NADP + Phosphate + L-Aspartate4-semialdehyde in the cytosol_0. L-Aspartate-4-semialdehyde:NADP+ oxidoreductase (phosphorylating) (EC 1.2.1.11), encoded by fig|159087.6.peg.863 or fig|159087.6.peg.863.
- NAD + L-Homoserine <=> NADH + H+ + L-Aspartate4-semialdehyde in the cytosol_0. L-Homoserine:NAD+ oxidoreductase (EC 1.1.1.3), encoded by fig|159087.6.peg.2384 or fig|159087.6.peg.2384.
- NADP + L-Homoserine <=> NADPH + H+ + L-Aspartate4-semialdehyde in the cytosol_0. L-Homoserine:NADP+ oxidoreductase (EC 1.1.1.3), encoded by fig|159087.6.peg.2384 or fig|159087.6.peg.2384.
- ATP + Glycerate <=> ADP + H+ + 3-Phosphoglycerate in the cytosol_0. ATP:(R)-glycerate 3-phosphotransferase (EC 2.7.1.31), encoded by fig|159087.6.peg.2116 or fig|159087.6.peg.3302.
- 3-Phosphoglycerate + NAD => NADH + 3-Phosphonooxypyruvate + H+ in the cytosol_0. 3-Phospho-D-glycerate:NAD+ 2-oxidoreductase (EC 1.1.1.95), encoded by unknown gene.
- 2-Oxoglutarate + phosphoserine <=> L-Glutamate + 3-Phosphonooxypyruvate in the cytosol_0. 3-Phosphoserine:2-oxoglutarate aminotransferase (EC 2.6.1.52), encoded by fig|159087.6.peg.1232 or fig|159087.6.peg.983.
- ATP + L-Homoserine <=> ADP + H+ + O-Phospho-L-homoserine in the cytosol_0. ATP:L-homoserine O-phosphotransferase (EC 2.7.1.39), encoded by fig|159087.6.peg.168 or fig|159087.6.peg.58.
- H2O + O-Phospho-L-homoserine => Phosphate + L-Threonine in the cytosol_0. O phospho L homoserine phosphate lyase adding waterL threonine forming (EC 4.2.3.1, 4.2.99.2), encoded by fig|159087.6.peg.2380.
- L-Threonine => NH3 + 2-Oxobutyrate in the cytosol_0. L threonine ammonia lyase 2 oxobutanoate forming (EC 4.3.1.19), encoded by fig|159087.6.peg.4111.
- Glycine + L-Arginine <=> Ornithine + Glycocyamine in the cytosol_0. L-Arginine:glycine amidinotransferase (EC 2.1.4.1), encoded by fig|159087.6.peg.2054.
- H2O + phosphoserine => Phosphate + L-Serine in the cytosol_0. O phospho L serine phosphohydrolase (EC 3.1.3.3), encoded by fig|159087.6.peg.3163 or fig|159087.6.peg.1949 or fig|159087.6.peg.58.
- H2O + Glycine + 5-10-Methylenetetrahydrofolate <=> L-Serine + Tetrahydrofolate in the cytosol_0. 5,10-Methylenetetrahydrofolate:glycine hydroxymethyltransferase (EC 2.1.2.1), encoded by fig|159087.6.peg.611.
- L-Serine + Indoleglycerol phosphate => H2O + L-Tryptophan + Glyceraldehyde3-phosphate in the cytosol_0. L serine hydro lyase adding 1 C indol 3 ylglycerol 3 phosphate L tryptophan and glyceraldehyde 3 phosphate forming (EC 4.2.1.20), encoded by (fig|159087.6.peg.868 and fig|159087.6.peg.869) or fig|159087.6.peg.635.
- Tetrahydrofolate + S-Aminomethyldihydrolipoylprotein => NH3 + 5-10-Methylenetetrahydrofolate + Dihydrolipolprotein in the cytosol_0. S aminomethyldihydrolipoylprotein 6S tetrahydrofolate aminomethyltransferase ammonia forming (EC 2.1.2.10), encoded by (fig|159087.6.peg.2458 and fig|159087.6.peg.2457) or fig|159087.6.peg.3142.
- NAD + Dihydrolipolprotein <=> NADH + H+ + Lipoylprotein in the cytosol_0. dihydrolipoylprotein:NAD+ oxidoreductase (EC 1.8.1.4), encoded by (fig|159087.6.peg.2459 and fig|159087.6.peg.2458) or (fig|159087.6.peg.2458 and unknown genes.
- Glycine + H+ + Lipoylprotein => CO2 + S-Aminomethyldihydrolipoylprotein in the cytosol_0. glycine lipoylprotein oxidoreductase decarboxylating and acceptor aminomethylating (EC 1.4.4.2), encoded by fig|159087.6.peg.2459.
- NADP + Choline <=> NADPH + H+ + Betaine aldehyde in the cytosol_0. rxn12191 (EC 1.1.1.-, 1.1.1.1), encoded by fig|159087.6.peg.1338.
- NAD + Choline <=> NADH + H+ + Betaine aldehyde in the cytosol_0. choline dehydrogenase (EC 1.1.1.1), encoded by fig|159087.6.peg.1338.
- NAD + Glycerate <=> NADH + H+ + Hydroxypyruvate in the cytosol_0. D Glycerate NAD plus 2 oxidoreductase (EC 1.1.1.26, 1.1.1.29, 1.1.1.81), encoded by fig|159087.6.peg.682.

Genes: fig|159087.6.peg.2459, fig|159087.6.peg.2458, fig|159087.6.peg.2500, fig|159087.6.peg.2116, fig|159087.6.peg.3302, fig|159087.6.peg.611, fig|159087.6.peg.2384, fig|159087.6.peg.863, fig|159087.6.peg.4111, fig|159087.6.peg.168, fig|159087.6.peg.58, fig|159087.6.peg.2054, fig|159087.6.peg.3163, fig|159087.6.peg.1949, fig|159087.6.peg.1338, fig|159087.6.peg.2380, fig|159087.6.peg.2457, fig|159087.6.peg.3142, fig|159087.6.peg.682, fig|159087.6.peg.868, fig|159087.6.peg.869, fig|159087.6.peg.635, fig|159087.6.peg.1232, fig|159087.6.peg.983